Triacylglycerol Metabolism TG(15:0/15:0/27:0) (SMP0007034, PW007892)

Organism: Saccharomyces cerevisiae
Category: Metabolite Pathway / Metabolic

Summary
A triglyceride (TG, triacylglycerol, TAG, or triacylglyceride) is an ester derived from glycerol and three fatty acids. The biosynthesis of triacylglycerol is localized to the endoplasmic reticulum membrane and starts with glycerol 3-phosphate reacting with acyl-CoA through a glycerol-3-phosphate O-acyltransferase resulting in the release of lysophosphatidic acid (LPA). This, in turn, reacts with an acyl-CoA through a lipase complex resulting in the release of CoA and phosphatidic acid. Phosphatidic acid reacts with water through a phosphatidic acid phosphohydrolase 1 resulting in the release of a phosphate and a diacylglycerol. This reaction can be reversed through a CTP-dependent diacylglycerol kinase. The diacylglycerol reacts in the endoplasmic reticulum with an acyl-CoA through a diacylglycerol O-acyltransferase resulting in the release of coenzyme A and a triacylglycerol. Triacylglycerol metabolism begins with a reaction with water through lipase resulting in the release of a fatty acid, hydrogen ion, and a diacylglycerol. Diacylglycerol then reacts with a lipase 3 resulting in the release of a fatty acid and a monoacylglycerol. Monoacylglycerol reacts with monoglyceride lipase resulting in the release of a fatty acid in glycerol.

Proteins
Lipase 3 (TGL3, P40308); Lipase 2 (TGL2, P54857); Lipase 5 (TGL5, Q12043); Lipase 4 (TGL4, P36165); Diacylglycerol O-acyltransferase 1 (DGA1, Q08650); Sterol esterase TGL1 (TGL1, P34163); Monoglyceride lipase (YJU3, P28321); Glycerol-3-phosphate O-acyltransferase 2 (GPT2, P36148); Glycerol-3-phosphate O-acyltransferase 1 (SCT1, P32784); acyl-CoA:lyso-phospholipid acyltransferase (ALE1, Q08548); Probable 1-acyl-sn-glycerol-3-phosphate acyltransferase (SLC1, P33333); Lysophosphatidic acid:oleoyl-CoA acyltransferase 1 (LOA1, Q06508); glycerol-3-phosphate O-acyltransferase / dihydroxyacetone phosphate acyltransferase (GPT2, P36148); CTP-dependent diacylglycerol kinase 1 (DGK1, Q12382); Phosphatidic acid phosphohydrolase 1 (PAH1, P32567)

Metabolites
CDP; Coenzyme A; Cytidine triphosphate; DG(15:0/27:0/0:0); Fatty Acid; Glycerol; Glycerol 3-phosphate; Hydrogen Ion; LPA(15:0/0:0); MG(15:0/0:0/0:0); PA(15:0/15:0); Palmitic acid; Phosphate; TG(15:0/15:0/27:0); Water; long-chain fatty acyl-CoA

Reactions and transport
1. long-chain fatty acyl-CoA + Glycerol 3-phosphate => Coenzyme A + LPA(15:0/0:0); enzyme: glycerol-3-phosphate O-acyltransferase / dihydroxyacetone phosphate acyltransferase (GPT2); EC 2.3.1.15,2.3.1.42
2. long-chain fatty acyl-CoA + LPA(15:0/0:0) => Coenzyme A + PA(15:0/15:0); enzyme: oleoyl-CoA: lysophosphatidate acyltransferase (LOA1, ALE1, TGL4, SLC1, TGL5); EC 2.3.1.23,2.3.1.51
3. Water + PA(15:0/15:0) => DG(15:0/27:0/0:0) + Phosphate; enzyme: Phosphatidic acid phosphohydrolase 1 (PAH1); EC 3.1.3.4
4. Water + DG(15:0/27:0/0:0) => Palmitic acid + MG(15:0/0:0/0:0) + Hydrogen Ion; enzyme: Lipase 3 (TGL3); EC 3.1.1.3
5. Water + MG(15:0/0:0/0:0) => Glycerol + Palmitic acid + Hydrogen Ion; enzyme: Monoglyceride lipase (YJU3); EC 3.1.1.23
6. MG(15:0/0:0/0:0) + DG(15:0/27:0/0:0) => TG(15:0/15:0/27:0)
7. Water + TG(15:0/15:0/27:0) => Hydrogen Ion + DG(15:0/27:0/0:0) + Fatty Acid; enzyme: triacylglycerol lipase complex (TGL3, TGL4, TGL5, TGL1, TGL2); EC 3.1.1.13
8. Cytidine triphosphate + DG(15:0/27:0/0:0) => CDP + Hydrogen Ion + PA(15:0/15:0); enzyme: CTP-dependent diacylglycerol kinase 1 (DGK1); EC 2.7.1.174
9. DG(15:0/27:0/0:0) + long-chain fatty acyl-CoA => Coenzyme A + TG(15:0/15:0/27:0); enzyme: Diacylglycerol O-acyltransferase 1 (DGA1); EC 2.3.1.20,2.3.1.22
10. long-chain fatty acyl-CoA + Glycerol 3-phosphate => Coenzyme A + LPA(15:0/0:0); enzyme: Glycerol-3-phosphate O-acyltransferase (GPT2, SCT1); EC 2.3.1.15,2.3.1.42

References
PMID 10515935, PMID 16916618, PMID 16267052, PMID 22345606, PMID 11544256, PMID 8196765, PMID 24374639, PMID 7608137, PMID 1332308, PMID 9169874, PMID 8972579, PMID 8203164, PMID 8408076, PMID 9169867